Cardiolipin Biosynthesis CL(18:2(9Z,12Z)/22:6(4Z,7Z,10Z,13Z,16Z,19Z)/18:2(9Z,12Z)/22:6(4Z,7Z,10Z,13Z,16Z,19Z)) (SMP0029539, PW030416)

Organism: Homo sapiens
Category: Metabolic

Summary
Cardiolipin (CL) is an important component of the inner mitochondrial membrane where it constitutes about 20% of the total lipid composition. It is essential for the optimal function of numerous enzymes that are involved in mitochondrial energy metabolism. (Wikipedia) Cardiolipin biosynthesis occurs mainly in the mitochondria, but there also exists an alternative synthesis route for CDP-diacylglycerol that takes place in the endoplasmic reticulum. This second route may supplement this pathway. All membrane-localized enzymes are coloured dark green in the image. First, dihydroxyacetone phosphate (or glycerone phosphate) from glycolysis is used by the cytosolic enzyme glycerol-3-phosphate dehydrogenase [NAD(+)] to synthesize sn-glycerol 3-phosphate. Second, the mitochondrial outer membrane enzyme glycerol-3-phosphate acyltransferase esterifies an acyl-group to the sn-1 position of sn-glycerol 3-phosphate to form 1-acyl-sn-glycerol 3-phosphate (lysophosphatidic acid or LPA). Third, the enzyme 1-acyl-sn-glycerol-3-phosphate acyltransferase converts LPA into phosphatidic acid (PA or 1,2-diacyl-sn-glycerol 3-phosphate) by esterifying an acyl-group to the sn-2 position of the glycerol backbone. PA is then transferred to the inner mitochondrial membrane to continue cardiolipin synthesis. Fourth, magnesium-dependent phosphatidate cytidylyltransferase catalyzes the conversion of PA into CDP-diacylglycerol. Fifth, CDP-diacylglycerol--glycerol-3-phosphate 3-phosphatidyltransferase synthesizes phosphatidylglycerophosphate (PGP). Sixth, phosphatidylglycerophosphatase and protein-tyrosine phosphatase dephosphorylates PGP to form phosphatidylglycerol (PG). Last, cardiolipin synthase catalyzes the synthesis of cardiolipin by transferring a phosphatidyl group from a second CDP-diacylglycerol to PG. It requires a divalent metal cation cofactor.

Steps
1. NADH + Dihydroxyacetone phosphate + Hydrogen Ion => NAD + Glycerol 3-phosphate; catalysed by Glycerol-3-phosphate dehydrogenase [NAD(+)], cytoplasmic (GPD1)
2. Linoleoyl-CoA + Glycerol 3-phosphate => Coenzyme A + LPA(18:2(9Z,12Z)/0:0); catalysed by Glycerol-3-phosphate acyltransferase 1, mitochondrial (GPAM)
3. Docosahexaenoyl-CoA + LPA(18:2(9Z,12Z)/0:0) => Coenzyme A + PA(18:2(9Z,12Z)/22:6(4Z,7Z,10Z,13Z,16Z,19Z)); catalysed by 1-acyl-sn-glycerol-3-phosphate acyltransferase epsilon (AGPAT5)
4. Cytidine triphosphate + PA(18:2(9Z,12Z)/22:6(4Z,7Z,10Z,13Z,16Z,19Z)) => CDP-DG(18:2(9Z,12Z)/22:6(4Z,7Z,10Z,13Z,16Z,19Z)) + Pyrophosphate; catalysed by Phosphatidate cytidylyltransferase 2 (CDS2); EC 2.7.7.41
5. CDP-DG(18:2(9Z,12Z)/22:6(4Z,7Z,10Z,13Z,16Z,19Z)) + Glycerol 3-phosphate => Cytidine monophosphate + PGP(18:2(9Z,12Z)/22:6(4Z,7Z,10Z,13Z,16Z,19Z)); catalysed by CDP-diacylglycerol--glycerol-3-phosphate 3-phosphatidyltransferase, mitochondrial (PGS1); EC 2.7.8.5
6. Water + PGP(18:2(9Z,12Z)/22:6(4Z,7Z,10Z,13Z,16Z,19Z)) => PG(18:2(9Z,12Z)/22:6(4Z,7Z,10Z,13Z,16Z,19Z)) + Phosphate; catalysed by Phosphatidylglycerophosphatase and protein-tyrosine phosphatase 1 (PTPMT1)
7. PG(18:2(9Z,12Z)/22:6(4Z,7Z,10Z,13Z,16Z,19Z)) + CDP-DG(18:2(9Z,12Z)/22:6(4Z,7Z,10Z,13Z,16Z,19Z)) => Cytidine monophosphate + CL(18:2(9Z,12Z)/22:6(4Z,7Z,10Z,13Z,16Z,19Z)/18:2(9Z,12Z)/22:6(4Z,7Z,10Z,13Z,16Z,19Z)); catalysed by Cardiolipin synthase (CRLS1)

Linked pathways
Glycolysis via Dihydroxyacetone phosphate

Proteins
Phosphatidate cytidylyltransferase 2 (CDS2, O95674); Cardiolipin synthase (CRLS1, Q9UJA2); CDP-diacylglycerol--glycerol-3-phosphate 3-phosphatidyltransferase, mitochondrial (PGS1, Q32NB8); Glycerol-3-phosphate acyltransferase 1, mitochondrial (GPAM, Q9HCL2); Glycerol-3-phosphate dehydrogenase [NAD(+)], cytoplasmic (GPD1, P21695); Phosphatidylglycerophosphatase and protein-tyrosine phosphatase 1 (PTPMT1, Q8WUK0); 1-acyl-sn-glycerol-3-phosphate acyltransferase epsilon (AGPAT5, Q9NUQ2)

Metabolites
CDP-DG(18:2(9Z,12Z)/22:6(4Z,7Z,10Z,13Z,16Z,19Z)); CL(18:2(9Z,12Z)/22:6(4Z,7Z,10Z,13Z,16Z,19Z)/18:2(9Z,12Z)/22:6(4Z,7Z,10Z,13Z,16Z,19Z)); Coenzyme A; Cytidine monophosphate; Cytidine triphosphate; Dihydroxyacetone phosphate; Docosahexaenoyl-CoA; Glycerol 3-phosphate; Hydrogen Ion; LPA(18:2(9Z,12Z)/0:0); Linoleoyl-CoA; NAD; NADH; PA(18:2(9Z,12Z)/22:6(4Z,7Z,10Z,13Z,16Z,19Z)); PG(18:2(9Z,12Z)/22:6(4Z,7Z,10Z,13Z,16Z,19Z)); PGP(18:2(9Z,12Z)/22:6(4Z,7Z,10Z,13Z,16Z,19Z)); Phosphate; Pyrophosphate; Water

References
PMID 16678169, PMID 21173190, PMID 22409430, PMID 18238778, PMID 16460752, PMID 24549054, PMID 7772607, PMID 14702039, PMID 17974005